# Monobactam biosynthesis - Novosphingobium sp. BL-52-GroH
KEGG pathway novb00261
Organism: Novosphingobium sp. BL-52-GroH (Prokaryotes > Bacteria > Alphaproteobacteria > Novosphingobium)
Genes are placed on KEGG's reference pathway by orthology. The organism may not use every step.
Only part of this genome's gene assignments is listed here.
Class: Metabolism > Biosynthesis of other secondary metabolites

Monobactams are beta-lactam antibiotics containing a monocyclic beta-lactam nucleus, which is structurally different from penicillin and cephalosporin core structures with another fused ring. This diagram shows biosynthesis of nocardicin A, a naturally occurring monobactam, via the pentapeptide formed by condensation of L-4-hydroxyphenylglycine (L-pHPG), L-arginine and L-serine. Other naturally occurring monobactams are also shown but the biosynthetic pathway is not yet fully characterized. Sulfazecin and other 3-aminomonobactamic acid derivatives are derived from serine or threonine, and tabtoxinine-beta-lactam is a phytotoxin. Aztreonam, a synthetic monobactam originally isolated as SQ 26,180 from Chromobacterium violaceum, is the first clinically used monobactam.

Reactions:
- Sulfate => Adenylyl sulfate. ATP + Sulfate <=> Diphosphate + Adenylyl sulfate (R00529, EC 2.7.7.4). Catalysed by bifunctional enzyme CysN/CysC: cysN (ACFFDA_13105); sulfate adenylyltransferase subunit 2: cysD (ACFFDA_13100).
- Pyruvate + L-Aspartate 4-semialdehyde => (2S,4S)-4-Hydroxy-2,3,4,5-tetrahydrodipicolinate. L-Aspartate 4-semialdehyde + Pyruvate <=> (2S,4S)-4-Hydroxy-2,3,4,5-tetrahydrodipicolinate + H2O (R10147, EC 4.3.3.7). Catalysed by 4-hydroxy-tetrahydrodipicolinate synthase: dapA (ACFFDA_28965).
- (2S,4S)-4-Hydroxy-2,3,4,5-tetrahydrodipicolinate => 2,3,4,5-Tetrahydrodipicolinate. 2,3,4,5-Tetrahydrodipicolinate + NAD+ + H2O <=> (2S,4S)-4-Hydroxy-2,3,4,5-tetrahydrodipicolinate + NADH + H+ (R04198, EC 1.17.1.8). Catalysed by 4-hydroxy-tetrahydrodipicolinate reductase: dapB (ACFFDA_26375).
- (2S,4S)-4-Hydroxy-2,3,4,5-tetrahydrodipicolinate => 2,3,4,5-Tetrahydrodipicolinate. 2,3,4,5-Tetrahydrodipicolinate + NADP+ + H2O <=> (2S,4S)-4-Hydroxy-2,3,4,5-tetrahydrodipicolinate + NADPH + H+ (R04199, EC 1.17.1.8). Catalysed by 4-hydroxy-tetrahydrodipicolinate reductase: dapB.
